Carbon fixation in photosynthetic organisms in Synechococcus sp. CC9902
Subsystem of KBase model GCF_000012505.1, a genome-scale metabolic model of Synechococcus sp. CC9902. It holds 5 reactions and 7 genes.
The model file names no subsystems; reactions are grouped by the subsystem or pathway that their identifiers have in BiGG, VMH, KEGG or MetaCyc, so a group may be only a fragment of its pathway.

1. ATP:D-ribulose-5-phosphate 1-phosphotransferase, EC 2.7.1.19
   ATP + D-Ribulose5-phosphate ⇌ ADP + H+ + D-Ribulose 1,5-bisphosphate  (cytosol)
   Genes: SYNCC9902_RS03985

2. 3-phospho-D-glycerate carboxy-lyase (dimerizing; D-ribulose-1,5-bisphosphate-forming), EC 4.1.1.39
   H2O + CO2 + D-Ribulose 1,5-bisphosphate ⇌ 2 H+ + 2 3-Phosphoglycerate  (cytosol)
   Genes: SYNCC9902_RS08155 or SYNCC9902_RS08150

3. Sedoheptulose 1,7-bisphosphate D-glyceraldehyde-3-phosphate-lyase, EC 4.1.2.-, 4.1.2.13
   Sedoheptulose 1,7-bisphosphate ⇌ Glycerone-phosphate + D-Erythrose4-phosphate  (cytosol)
   Genes: SYNCC9902_RS04020 or SYNCC9902_RS04015

4. D-Fructose 6-phosphate:D-glyceraldehyde-3-phosphate glycolaldehyde transferase, EC 2.2.1.1
   D-fructose-6-phosphate + Glyceraldehyde3-phosphate ⇌ D-Xylulose5-phosphate + D-Erythrose4-phosphate  (cytosol)
   Genes: SYNCC9902_RS00775

5. Sedoheptulose 1,7-bisphosphate 1-phosphohydrolase, EC 3.1.3.11, 3.1.3.37
   H2O + Sedoheptulose 1,7-bisphosphate → Phosphate + Sedoheptulose7-phosphate  (cytosol)
   Genes: SYNCC9902_RS06160